Dialister_succinatiphilus (ChildrenGutMicrobialGEMs): Peptidoglycan biosynthesis
Organism: Dialister succinatiphilus
5 reactions.

1. Undecaprenyl-diphosphate phosphohydrolase, EC 3.6.1.27
   H2O + Bactoprenyl diphosphate => H+ + Phosphate + Undecaprenylphosphate  (cyrosol)

2. UDPMurAc(oyl-L-Ala-D-gamma-Glu-L-Lys-D-Ala-D-Ala):undecaprenyl-, EC 2.7.8.13
   UDP-N-acetylmuramoyl-L-alanyl-D-glutamyl-6-carboxy-L-lysyl-D-alanyl- D-alanine + Undecaprenylphosphate <=> UMP + Undecaprenyl-diphospho-N-acetylmuramoyl-L-alanyl-D-glutamyl-meso-2-6-diaminopimeloyl-D-alanyl-D-alanine  (cyrosol)

3. UDPMurAc(oyl-L-Ala-D-gamma-Glu-L-Lys-D-Ala-D-Ala):undecaprenyl-, EC 2.7.8.13
   Undecaprenylphosphate + UDPMurAc(oyl-L-Ala-D-gamma-Glu-L-Lys-D-Ala-D-Ala) <=> UMP + MurAc(oyl-L-Ala-D-gamma-Glu-L-Lys-D-Ala-D-Ala)-diphospho- undecaprenol  (cyrosol)

4. UDP-N-acetylglucosamine-N-acetylmuramyl-(pentapeptide)pyrophosphoryl-undecaprenol N-acetylglucosamine transferase, EC 2.4.1.227
   UDP-N-acetylglucosamine + MurAc(oyl-L-Ala-D-gamma-Glu-L-Lys-D-Ala-D-Ala)-diphospho- undecaprenol <=> UDP + Undecaprenyl-diphospho-N-acetylmuramoyl-(N-acetylglucosamine)-L-alanyl-gamma-D-glutamyl-L-lysyl-D-alanyl-D-alanine  (cyrosol)

5. UDP-N-acetylglucosamine-N-acetylmuramyl-(pentapeptide)pyrophosphoryl-undecaprenol N-acetylglucosamine transferase, EC 2.4.1.227
   UDP-N-acetylglucosamine + Undecaprenyl-diphospho-N-acetylmuramoyl-L-alanyl-D-glutamyl-meso-2-6-diaminopimeloyl-D-alanyl-D-alanine <=> UDP + Undecaprenyl-diphospho-N-acetylmuramoyl--N-acetylglucosamine-L-ala-D-glu-meso-2-6-diaminopimeloyl-D-ala-D-ala  (cyrosol)